# Cardiolipin Biosynthesis CL(i-13:0/i-21:0/i-14:0/i-18:0) (SMP0059997, PW060943)

Organism: Homo sapiens
Category: Disease

## Reactions
1. NADH + Dihydroxyacetone phosphate + Hydrogen Ion => NAD + Glycerol 3-phosphate; catalysed by Glycerol-3-phosphate dehydrogenase [NAD(+)], cytoplasmic (GPD1)
2. Isotridecanoyl-CoA + Glycerol 3-phosphate => Coenzyme A + LPA(i-13:0/0:0); catalysed by Glycerol-3-phosphate acyltransferase 1, mitochondrial (GPAM)
3. LPA(i-13:0/0:0) + Isoheneicosanoyl-CoA => Coenzyme A + PA(i-13:0/i-21:0); catalysed by 1-acyl-sn-glycerol-3-phosphate acyltransferase epsilon (AGPAT5)
4. Cytidine triphosphate + PA(i-13:0/i-21:0) => CDP-DG(i-13:0/i-21:0) + Pyrophosphate; catalysed by Phosphatidate cytidylyltransferase 2 (CDS2); EC 2.7.7.41
5. CDP-DG(i-13:0/i-21:0) + Glycerol 3-phosphate => Cytidine monophosphate + PGP(i-13:0/i-21:0); catalysed by CDP-diacylglycerol--glycerol-3-phosphate 3-phosphatidyltransferase, mitochondrial (PGS1); EC 2.7.8.5
6. PGP(i-13:0/i-21:0) + Water => PG(i-13:0/i-21:0) + Phosphate; catalysed by Phosphatidylglycerophosphatase and protein-tyrosine phosphatase 1 (PTPMT1)
7. CDP-DG(i-14:0/i-18:0) + PG(i-13:0/i-21:0) => Cytidine monophosphate + CL(i-13:0/i-21:0/i-14:0/i-18:0); catalysed by Cardiolipin synthase (CRLS1)

## Linked pathways
Glycolysis via Dihydroxyacetone phosphate

## Proteins
Phosphatidate cytidylyltransferase 2 (CDS2, O95674); Cardiolipin synthase (CRLS1, Q9UJA2); CDP-diacylglycerol--glycerol-3-phosphate 3-phosphatidyltransferase, mitochondrial (PGS1, Q32NB8); Glycerol-3-phosphate acyltransferase 1, mitochondrial (GPAM, Q9HCL2); Glycerol-3-phosphate dehydrogenase [NAD(+)], cytoplasmic (GPD1, P21695); Phosphatidylglycerophosphatase and protein-tyrosine phosphatase 1 (PTPMT1, Q8WUK0); 1-acyl-sn-glycerol-3-phosphate acyltransferase epsilon (AGPAT5, Q9NUQ2)

## Metabolites
CDP-DG(i-13:0/i-21:0); CDP-DG(i-14:0/i-18:0); CL(i-13:0/i-21:0/i-14:0/i-18:0); Coenzyme A; Cytidine monophosphate; Cytidine triphosphate; Dihydroxyacetone phosphate; Glycerol 3-phosphate; Hydrogen Ion; Isoheneicosanoyl-CoA; Isotridecanoyl-CoA; LPA(i-13:0/0:0); NAD; NADH; PA(i-13:0/i-21:0); PG(i-13:0/i-21:0); PGP(i-13:0/i-21:0); Phosphate; Pyrophosphate; Water

## Description
Cardiolipin (CL) is an important component of the inner mitochondrial membrane where it constitutes about 20% of the total lipid composition. It is essential for the optimal function of numerous enzymes that are involved in mitochondrial energy metabolism. (Wikipedia) Cardiolipin biosynthesis occurs mainly in the mitochondria, but there also exists an alternative synthesis route for CDP-diacylglycerol that takes place in the endoplasmic reticulum. This second route may supplement this pathway. All membrane-localized enzymes are coloured dark green in the image. First, dihydroxyacetone phosphate (or glycerone phosphate) from glycolysis is used by the cytosolic enzyme glycerol-3-phosphate dehydrogenase [NAD(+)] to synthesize sn-glycerol 3-phosphate. Second, the mitochondrial outer membrane enzyme glycerol-3-phosphate acyltransferase esterifies an acyl-group to the sn-1 position of sn-glycerol 3-phosphate to form 1-acyl-sn-glycerol 3-phosphate (lysophosphatidic acid or LPA). Third, the enzyme 1-acyl-sn-glycerol-3-phosphate acyltransferase converts LPA into phosphatidic acid (PA or 1,2-diacyl-sn-glycerol 3-phosphate) by esterifying an acyl-group to the sn-2 position of the glycerol backbone. PA is then transferred to the inner mitochondrial membrane to continue cardiolipin synthesis. Fourth, magnesium-dependent phosphatidate cytidylyltransferase catalyzes the conversion of PA into CDP-diacylglycerol. Fifth, CDP-diacylglycerol--glycerol-3-phosphate 3-phosphatidyltransferase synthesizes phosphatidylglycerophosphate (PGP). Sixth, phosphatidylglycerophosphatase and protein-tyrosine phosphatase dephosphorylates PGP to form phosphatidylglycerol (PG). Last, cardiolipin synthase catalyzes the synthesis of cardiolipin by transferring a phosphatidyl group from a second CDP-diacylglycerol to PG. It requires a divalent metal cation cofactor. Newly synthesized cardiolipins undergo remodeling, a process carried out by the enzyme tafazzin. A mutated tafazzin gene disrupts this post-synthetic remodeling and causes Barth syndrome (BTHS), an X-linked human disease (PMID: 16973164). BTHS patients seem to lack acyl specificity and consequently, many potential cardiolipin species can exist (PMID: 16226238).

## References
PMID 16678169, PMID 21173190, PMID 22409430, PMID 18238778, PMID 16460752, PMID 24549054, PMID 7772607, PMID 14702039, PMID 17974005